Path2Models BMID000000141252: genome-scale metabolic model of Clostridium novyi (strain NT)
Generated automatically from KEGG and MetaCyc with the SuBliMinaL Toolbox for the Path2Models project (PMID 24180668). The file also holds 1439 placeholder transport steps without genes, one for each metabolite, which are not listed.

The model has 1422 reactions, 2815 metabolites and 1034 genes. Metabolites by compartment: intracellular 1391, extracellular 1391, biomass 33.
The model assigns no subsystems; reactions are grouped by the KEGG pathway of their KEGG reaction, so a group may be only a fragment of its pathway. Arrows are two-way because the pipeline did not curate directions.

Subsystems (reactions, genes):
- Reactions with no subsystem: 544, 340
- Purine metabolism: 86, 91
- Pyrimidine metabolism: 75, 72
- Porphyrin and chlorophyll metabolism: 58, 51
- Fatty acid biosynthesis: 43, 13
- Amino sugar and nucleotide sugar metabolism: 41, 60
- Glycolysis / Gluconeogenesis: 37, 52
- Pyruvate metabolism: 33, 50
- Cysteine and methionine metabolism: 29, 33
- Arginine and proline metabolism: 28, 33
- One carbon pool by folate: 27, 21
- Glycerophospholipid metabolism: 27, 27
- Phenylalanine, tyrosine and tryptophan biosynthesis: 27, 31
- Methane metabolism: 26, 52
- Pentose phosphate pathway: 25, 34
- Glycine, serine and threonine metabolism: 25, 42
- Butanoate metabolism: 25, 42
- Carbon fixation pathways in prokaryotes: 25, 49
- Folate biosynthesis: 25, 18
- Aminoacyl-tRNA biosynthesis: 25, 50
- Glyoxylate and dicarboxylate metabolism: 23, 23
- Alanine, aspartate and glutamate metabolism: 21, 36
- Pantothenate and CoA biosynthesis: 20, 32
- Nicotinate and nicotinamide metabolism: 19, 20
- Carbon fixation in photosynthetic organisms: 18, 31
- Fructose and mannose metabolism: 18, 27
- Starch and sucrose metabolism: 17, 25
- Terpenoid backbone biosynthesis: 17, 21
- Lysine biosynthesis: 17, 29
- Valine, leucine and isoleucine biosynthesis: 16, 14
- Citrate cycle (TCA cycle): 15, 27
- Glycerolipid metabolism: 15, 27
- Peptidoglycan biosynthesis: 15, 22
- Galactose metabolism: 13, 15
- Thiamine metabolism: 13, 15
- Propanoate metabolism: 12, 22
- Biotin metabolism: 12, 12
- Histidine metabolism: 11, 19
- Valine, leucine and isoleucine degradation: 10, 13
- Riboflavin metabolism: 10, 10
- Benzoate degradation: 9, 8
- Vitamin B6 metabolism: 9, 6
- Phenylalanine metabolism: 8, 12
- Glutathione metabolism: 8, 5
- Nitrogen metabolism: 7, 9
- Aminobenzoate degradation: 7, 3
- Fatty acid degradation: 6, 6
- D-Glutamine and D-glutamate metabolism: 6, 15
- Steroid degradation: 6, 1
- Biosynthesis of unsaturated fatty acids: 5, 5
- Lysine degradation: 5, 7
- Tryptophan metabolism: 5, 7
- Selenocompound metabolism: 5, 5
- Sulfur metabolism: 4, 11
- Tyrosine metabolism: 4, 3
- Inositol phosphate metabolism: 3, 5
- Pentose and glucuronate interconversions: 3, 6
- Cyanoamino acid metabolism: 3, 4
- Glucosinolate biosynthesis: 3, 6
- Taurine and hypotaurine metabolism: 3, 8
- Arachidonic acid metabolism: 3, 2
- Polycyclic aromatic hydrocarbon degradation: 3, 1
- Naphthalene degradation: 3, 2
- Xylene degradation: 3, 1
- alpha-Linolenic acid metabolism: 3, 1
- Fatty acid elongation: 2, 3
- C5-Branched dibasic acid metabolism: 2, 4
- Novobiocin biosynthesis: 2, 4
- Isoquinoline alkaloid biosynthesis: 2, 2
- Tropane, piperidine and pyridine alkaloid biosynthesis: 2, 6
- Bisphenol degradation: 2, 4
- beta-Alanine metabolism: 2, 4
- D-Alanine metabolism: 2, 4
- Streptomycin biosynthesis: 2, 2
- Ascorbate and aldarate metabolism: 2, 3
- Chloroalkane and chloroalkene degradation: 2, 3
- Ether lipid metabolism: 2, 2
- Dioxin degradation: 2, 1
- Synthesis and degradation of ketone bodies: 1, 2
- Ubiquinone and other terpenoid-quinone biosynthesis: 1, 2
- Caprolactam degradation: 1, 3
- Butirosin and neomycin biosynthesis: 1, 1
- Tetracycline biosynthesis: 1, 4
- Aflatoxin biosynthesis: 1, 4
- Nitrotoluene degradation: 1, 5
- Zeatin biosynthesis: 1, 1
- Biosynthesis of ansamycins: 1, 2
- Limonene and pinene degradation: 1, 2
- Styrene degradation: 1, 1
- Phosphonate and phosphinate metabolism: 1, 1
- Benzoxazinoid biosynthesis: 1, 1
- D-Arginine and D-ornithine metabolism: 1, 0

Biomass reaction BIOMASS_REACTION: glycine + L-tyrosine zwitterion + L-aspartate(1-) + L-lysinium(1+) + L-threonine zwitterion + L-isoleucine zwitterion + L-leucine zwitterion + L-valine zwitterion + L-argininium(1+) + L-asparagine zwitterion + glutamate(1-) + L-glutamine zwitterion + L-proline + L-histidine zwitterion + L-alanine zwitterion + L-serine + L-cysteine zwitterion + L-methionine zwitterion + L-phenylalanine + L-tryptophan zwitterion + AMP + GMP(3-) + CMP + UMP(2-) + dAMP + dGMP(2-) + dCMP(2-) + dTMP + glycogen + ATP => ADP + phosphate + biomass